A KEGG organism pathway
Organism: Providencia heimbachae (Prokaryotes > Bacteria > Enterobacteria > Providencia) (part 8 of 9)
The steps and any description are KEGG's general ones. This genome's genes are matched to them by orthology.

Further reactions
- UDP-N-acetylmuramoyl-L-alanyl-gamma-D-glutamyl-meso-2,6-diaminopimelate <=> UDP-N-acetylmuramoyl-L-alanyl-D-glutamyl-6-carboxy-L-lysyl-D-alanyl-D-alanine. ATP + UDP-N-acetylmuramoyl-L-alanyl-gamma-D-glutamyl-meso-2,6-diaminopimelate + D-Alanyl-D-alanine <=> ADP + Orthophosphate + UDP-N-acetylmuramoyl-L-alanyl-D-glutamyl-6-carboxy-L-lysyl-D-alanyl-D-alanine (R04617, EC 6.3.2.10). Catalysed by UDP-N-acetylmuramoyl-tripeptide--D-alanyl-D-alanine ligase: murF (NCTC12003_01242).
- UDP-N-acetylmuramoyl-L-alanyl-D-glutamyl-6-carboxy-L-lysyl-D-alanyl-D-alanine <=> Undecaprenyl-diphospho-N-acetylmuramoyl-L-alanyl-D-glutamyl-meso-2,6-diaminopimeloyl-D-alanyl-D-alanine. UDP-N-acetylmuramoyl-L-alanyl-D-glutamyl-6-carboxy-L-lysyl-D-alanyl-D-alanine + di-trans,poly-cis-Undecaprenyl phosphate <=> UMP + Undecaprenyl-diphospho-N-acetylmuramoyl-L-alanyl-D-glutamyl-meso-2,6-diaminopimeloyl-D-alanyl-D-alanine (R05630, EC 2.7.8.13). Catalysed by phospho-N-acetylmuramoyl-pentapeptide-transferase: mraY (NCTC12003_01243).
- Undecaprenyl-diphospho-N-acetylmuramoyl-L-alanyl-D-glutamyl-meso-2,6-diaminopimeloyl-D-alanyl-D-alanine <=> Undecaprenyl-diphospho-N-acetylmuramoyl-(N-acetylglucosamine)-L-alanyl-D-glutamyl-meso-2,6-diaminopimeloyl-D-alanyl-D-alanine. Undecaprenyl-diphospho-N-acetylmuramoyl-L-alanyl-D-glutamyl-meso-2,6-diaminopimeloyl-D-alanyl-D-alanine + UDP-N-acetyl-alpha-D-glucosamine <=> Undecaprenyl-diphospho-N-acetylmuramoyl-(N-acetylglucosamine)-L-alanyl-D-glutamyl-meso-2,6-diaminopimeloyl-D-alanyl-D-alanine + UDP (R05032, EC 2.4.1.227). Catalysed by UDP-N-acetylglucosamine--N-acetylmuramyl-(pentapeptide) pyrophosphoryl-undecaprenol N-acetylglucosamine transferase: murG (NCTC12003_01246).
- UDP-glucose <=> D-Glucose 1-phosphate. UDP-glucose + H2O <=> UMP + D-Glucose 1-phosphate (R00287, EC 3.6.1.9). Catalysed by nucleoside triphosphate diphosphatase: mazG.
- Sucrose <=> D-Glucose + D-Fructose. Sucrose + H2O <=> D-Fructose + D-Glucose (R00801, EC 3.2.1.26). Catalysed by beta-fructofuranosidase: sacA (NCTC12003_00995).
- alpha,alpha'-Trehalose 6-phosphate <=> D-Glucose. H2O + alpha,alpha'-Trehalose 6-phosphate <=> D-Glucose + D-Glucose 6-phosphate (R00837, EC 3.2.1.122). Catalysed by maltose-6'-phosphate glucosidase: pagL (NCTC12003_00554).
- L-Gulonate <=> D-Fructuronate. L-Gulonate + NAD+ <=> D-Fructuronate + NADH + H+ (R10848, EC 1.1.1.380). Catalysed by L-gulonate 5-dehydrogenase: gutB_4 (NCTC12003_03944).
- 3-Dehydro-L-gulonate <=> 3-Dehydro-L-gulonate 6-phosphate. 3-Dehydro-L-gulonate + ATP <=> 3-Dehydro-L-gulonate 6-phosphate + ADP (R07127, EC 2.7.1.53). Catalysed by L-xylulokinase: lyx (NCTC12003_03472).
- L-Xylulose <=> L-Xylulose 5-phosphate. ATP + L-Xylulose <=> ADP + L-Xylulose 5-phosphate (R01901, EC 2.7.1.53). Catalysed by L-xylulokinase: lyx.
- L-Xylulose <=> L-Xylulose 1-phosphate. ATP + L-Xylulose <=> ADP + L-Xylulose 1-phosphate (R01902, EC 2.7.1.5). Catalysed by rhamnulokinase: rhaB (NCTC12003_02666).
- L-Xylulose 1-phosphate <=> Glycolaldehyde. L-Xylulose 1-phosphate <=> Glycerone phosphate + Glycolaldehyde (R01785, EC 4.1.2.19). Catalysed by rhamnulose-1-phosphate aldolase: rhaD (NCTC12003_02668).
- O-Succinyl-L-homoserine <=> 2-Oxobutanoate. O-Succinyl-L-homoserine + H2O <=> 2-Oxobutanoate + Succinate + Ammonia (R00999, EC 2.5.1.48). Catalysed by cystathionine gamma-synthase: metB.
- O-Succinyl-L-homoserine <=> L-Homocysteine. O-Succinyl-L-homoserine + Hydrogen sulfide <=> L-Homocysteine + Succinate (R01288, EC 2.5.1.48). Catalysed by cystathionine gamma-synthase: metB.
- Indolepyruvate <=> Indole-3-acetaldehyde. Indolepyruvate <=> Indole-3-acetaldehyde + CO2 (R01974, EC 4.1.1.74). Catalysed by indolepyruvate decarboxylase: ipdC_1 (NCTC12003_00975), ipdC_2 (NCTC12003_02564).
- 3-Indoleacetonitrile <=> Indole-3-acetate. 3-Indoleacetonitrile + 2 H2O <=> Indole-3-acetate + Ammonia (R03093, EC 3.5.5.1). Catalysed by nitrilase: nitA.
- 4-Hydroxybenzoyl-CoA <=> 4-Hydroxybenzoate. 4-Hydroxybenzoyl-CoA + H2O <=> 4-Hydroxybenzoate + CoA (R01301, EC 3.1.2.23). Catalysed by 4-hydroxybenzoyl-CoA thioesterase: NCTC12003_00493.
- Phenylacetyl-CoA <=> Phenylacetic acid. Phenylacetyl-CoA + H2O <=> Phenylacetic acid + CoA (R09840, EC 3.1.2.-). Catalysed by acyl-CoA thioesterase: paaI (NCTC12003_00247).
- 3,4-Dihydroxyphenylacetaldehyde <=> 3,4-Dihydroxyphenylacetate. 3,4-Dihydroxyphenylacetaldehyde + NAD+ + H2O <=> 3,4-Dihydroxyphenylacetate + NADH + H+ (R03300, EC 1.2.1.39). Catalysed by phenylacetaldehyde dehydrogenase: feaB.
- 3-Hydroxyanthranilate <=> Cinnavalininate. 2 3-Hydroxyanthranilate + 4 Oxygen <=> Cinnavalininate + 2 Superoxide + 2 Hydrogen peroxide + 2 H+ (R02670, EC 1.11.1.6). Catalysed by catalase: katA (NCTC12003_01576).
- Nicotinate D-ribonucleotide <=> Nicotinate. Nicotinate D-ribonucleotide + Diphosphate + ADP + Orthophosphate <=> Nicotinate + 5-Phospho-alpha-D-ribose 1-diphosphate + ATP + H2O + H+ (R01724, EC 6.3.4.21). Catalysed by nicotinate phosphoribosyltransferase: pncB (NCTC12003_02733).
- Nicotinate <=> Nicotinamide. Nicotinamide + H2O <=> Nicotinate + Ammonia (R01268, EC 3.5.1.19). Catalysed by nicotinamidase/pyrazinamidase: NCTC12003_01883.
- Nicotinate D-ribonucleotide <=> Deamino-NAD+. Deamino-NAD+ + H2O <=> AMP + Nicotinate D-ribonucleotide (R03004, EC 3.6.1.22, 3.6.1.9). Catalysed by NAD+ diphosphatase: nudC (NCTC12003_00412); nucleoside triphosphate diphosphatase: mazG.
- Nicotinate D-ribonucleotide <=> Nicotinate D-ribonucleoside. Nicotinate D-ribonucleotide + H2O <=> Nicotinate D-ribonucleoside + Orthophosphate (R03346, EC 3.1.3.5). Catalysed by 5'-nucleotidase: yhcR; 5'/3'-nucleotidase: surE; 5'-nucleotidase / UDP-sugar diphosphatase: ushA.
- Nicotinate D-ribonucleoside <=> Nicotinate. Nicotinate D-ribonucleoside + Orthophosphate <=> Nicotinate + alpha-D-Ribose 1-phosphate + H+ (R02295, EC 2.4.2.1). Catalysed by purine-nucleoside phosphorylase: punA; purine-nucleoside phosphorylase: deoD.
- NAD+ <=> NADP+. ATP + NAD+ <=> ADP + NADP+ (R00104, EC 2.7.1.23). Catalysed by NAD+ kinase: ppnK (NCTC12003_01391).
- NAD+ <=> NADP+. NADPH + NAD+ <=> NADP+ + NADH (R00112, EC 1.6.1.1). Catalysed by NAD(P) transhydrogenase: sthA (NCTC12003_03824).
- NAD+ <=> Nicotinamide. NAD+ + Histone N6-acetyl-L-lysine + H2O <=> Nicotinamide + Histone-L-lysine + O-Acetyl-ADP-ribose + H+ (R10633, EC 2.3.1.286). Catalysed by NAD-dependent protein deacetylase/lipoamidase: cobB (NCTC12003_01687).
- NAD+ <=> Nicotinamide. NAD+ + Protein N6-acetyl-L-lysine + H2O <=> Nicotinamide + Protein lysine + O-Acetyl-ADP-ribose + H+ (R10634, EC 2.3.1.286). Catalysed by NAD-dependent protein deacetylase/lipoamidase: cobB.
- NAD+ <=> NADP+. NADPH + NAD+ + H+ <=> NADP+ + NADH + H+ (R13176, EC 7.1.1.1). Catalysed by proton-translocating NAD(P)+ transhydrogenase subunit alpha: pntA (NCTC12003_02120); proton-translocating NAD(P)+ transhydrogenase subunit beta: pntB (NCTC12003_02119).
- dGDP <=> dGTP. dGTP + Pyruvate <=> dGDP + Phosphoenolpyruvate (R01858, EC 2.7.1.40). Catalysed by pyruvate kinase: pykA, pykF.
- dGDP <=> dGMP. ATP + dGMP <=> ADP + dGDP (R02090, EC 2.7.4.8). Catalysed by guanylate kinase: gmk.
- dCDP <=> dCMP. ATP + dCMP <=> ADP + dCDP (R01665, EC 2.7.4.25). Catalysed by CMP/dCMP kinase: cmk.
- L-Galactonate <=> D-Tagaturonate. L-Galactonate + NAD+ <=> D-Tagaturonate + NADH + H+ (R12146, EC 1.1.1.414). Catalysed by L-galactonate 5-dehydrogenase: tdh_1 (NCTC12003_02862).
- L-Alanine <=> D-Alanine (R00401, EC 5.1.1.1). Catalysed by alanine racemase: alr_1 (NCTC12003_00540), dadX (NCTC12003_01877).
- Formate <=> CO2. Formate + NAD+ <=> H+ + CO2 + NADH (R00519, EC 1.17.1.9). Catalysed by formate dehydrogenase iron-sulfur subunit: fdoH_1 (NCTC12003_00216), fdoH_3 (NCTC12003_03955); formate dehydrogenase subunit gamma: fdoI_1 (NCTC12003_00215), fdoI_2 (NCTC12003_03954).
- Formyl-CoA <=> Oxalyl-CoA. Oxalyl-CoA <=> Formyl-CoA + CO2 (R01908, EC 4.1.1.8). Catalysed by oxalyl-CoA decarboxylase: oxc (NCTC12003_03952).
- Formyl-CoA + Oxalate <=> Oxalyl-CoA + Formate. Formyl-CoA + Oxalate <=> Formate + Oxalyl-CoA (R07290, EC 2.8.3.16). Catalysed by formyl-CoA transferase: frc_2 (NCTC12003_03950), frc_3 (NCTC12003_03953).
- L-Arginine <=> D-Arginine (R00567, EC 5.1.1.10). Catalysed by amino-acid racemase: ygeA; amino-acid racemase: alr_2.
- D-Arginine <=> 5-Guanidino-2-oxopentanoate. D-Arginine + 2-Oxo acid <=> 5-Guanidino-2-oxopentanoate + D-Amino acid (R02924, EC 2.6.1.21). Catalysed by D-alanine transaminase: dat.
- Indole <=> L-Tryptophan. L-Tryptophan + H2O <=> Indole + Pyruvate + Ammonia (R00673, EC 4.1.99.1). Catalysed by tryptophanase: tnaA (NCTC12003_03267).
- Indole <=> L-Tryptophan. L-Serine + Indole <=> L-Tryptophan + H2O (R00674, EC 4.2.1.20). Catalysed by tryptophan synthase alpha chain: trpA; tryptophan synthase beta chain: trpB.
- Pyridoxal phosphate <=> Pyridoxamine phosphate. Pyridoxamine phosphate + H2O + Oxygen <=> Pyridoxal phosphate + Ammonia + Hydrogen peroxide (R00277, EC 1.4.3.5). Catalysed by pyridoxamine 5'-phosphate oxidase: pdxH.
- Pyridoxamine phosphate <=> Pyridoxamine. ATP + Pyridoxamine <=> ADP + Pyridoxamine phosphate (R02493, EC 2.7.1.35). Catalysed by pyridoxine kinase: pdxK, pdxY.
- D-Gluconic acid <=> 6-Phospho-D-gluconate. ATP + D-Gluconic acid <=> ADP + 6-Phospho-D-gluconate (R01737, EC 2.7.1.12). Catalysed by gluconokinase: gntK (NCTC12003_00462).
- O-Phospho-L-serine <=> L-Cysteine. O-Phospho-L-serine + Hydrogen sulfide <=> L-Cysteine + Orthophosphate (R07274, EC 2.5.1.47). Catalysed by cysteine synthase: cysK.
- Thiamine <=> Thiamin monophosphate. ATP + Thiamine <=> ADP + Thiamin monophosphate (R02134, EC 2.7.1.89). Catalysed by thiamine kinase: thiK (NCTC12003_01675).
- Thymine <=> Thymidine. Thymidine + Orthophosphate <=> Thymine + 2-Deoxy-D-ribose 1-phosphate (R01570, EC 2.4.2.4). Catalysed by thymidine phosphorylase: deoA (NCTC12003_00635).
- Thymidine <=> dTMP. ATP + Thymidine <=> ADP + dTMP (R01567, EC 2.7.1.21). Catalysed by thymidine kinase: tdk (NCTC12003_01897).
- dTTP <=> dTMP. dTTP + H2O <=> dTMP + Diphosphate (R11323, EC 3.6.1.9, 3.6.1.-). Catalysed by nucleoside triphosphate diphosphatase: mazG; nucleoside triphosphate pyrophosphatase: yhdE_2.
- dTMP <=> Thymine. dTMP + H2O <=> Thymine + 2-Deoxy-D-ribose 1-phosphate (R12956, EC 3.2.2.10). Catalysed by pyrimidine/purine-5'-nucleotide nucleosidase: ygdH.
- Thymidine <=> dTMP. dTMP + H2O <=> Thymidine + Orthophosphate (R01569, EC 3.1.3.5, 3.1.3.89). Catalysed by 5'-nucleotidase: yhcR; 5'/3'-nucleotidase: surE; 5'-deoxynucleotidase: yfbR_2; 5'-nucleotidase / UDP-sugar diphosphatase: ushA.
- 7,8-Diaminononanoate <=> 8-Amino-7-(carboxyamino)nonanoate. 7,8-Diaminononanoate + CO2 <=> 8-Amino-7-(carboxyamino)nonanoate (R12933, EC 6.3.3.3). Catalysed by dethiobiotin synthetase: bioD1_1, bioD1_2.
- 3-Hydroxypimeloyl-CoA <=> 3-Oxopimeloyl-CoA. 3-Hydroxypimeloyl-CoA + NAD+ <=> 3-Oxopimeloyl-CoA + NADH + H+ (R05305, EC 1.1.1.35). Catalysed by 3-hydroxyacyl-CoA dehydrogenase / enoyl-CoA hydratase / 3-hydroxybutyryl-CoA epimerase: fadJ; 3-hydroxyacyl-CoA dehydrogenase / enoyl-CoA hydratase / 3-hydroxybutyryl-CoA epimerase / enoyl-CoA isomerase: fadB.
- 3-Oxopimeloyl-CoA <=> Glutaryl-CoA. 3-Oxopimeloyl-CoA + CoA <=> Glutaryl-CoA + Acetyl-CoA (R05586, EC 2.3.1.16). Catalysed by acetyl-CoA acyltransferase: fadA, fadI.
- Biotin <=> Biotinyl-5'-AMP. ATP + Biotin <=> Diphosphate + Biotinyl-5'-AMP (R01074, EC 6.3.4.15). Catalysed by BirA family transcriptional regulator, biotin operon repressor / biotin---[acetyl-CoA-carboxylase] ligase: birA (NCTC12003_03811).
- Biotinyl-5'-AMP <=> Holo-[carboxylase]. Biotinyl-5'-AMP + Apo-[carboxylase] <=> AMP + Holo-[carboxylase] (R05145, EC 6.3.4.15). Catalysed by BirA family transcriptional regulator, biotin operon repressor / biotin---[acetyl-CoA-carboxylase] ligase: birA.
- Allantoate <=> (S)-Ureidoglycine. Allantoate + H2O <=> (S)-Ureidoglycine + Ammonia + CO2 (R02423, EC 3.5.3.9). Catalysed by allantoate deiminase: hyuC.
- HCO3- <=> CO2. HCO3- + H+ <=> CO2 + H2O (R10092, EC 4.2.1.1). Catalysed by carbonic anhydrase: can (NCTC12003_01026).
- Maltose <=> D-Glucose. Amylose + n D-Glucose <=> n Maltose (R05196, EC 2.4.1.25). Catalysed by 4-alpha-glucanotransferase: malQ.
- S-Adenosyl-L-homocysteine <=> S-Inosyl-L-homocysteine. S-Adenosyl-L-homocysteine + H2O <=> S-Inosyl-L-homocysteine + Ammonia (R00193, EC 3.5.4.28). Catalysed by 5-methylthioadenosine/S-adenosylhomocysteine deaminase: mtaD.
- Tetrahydrobiopterin <=> 7,8-Dihydrobiopterin. Tetrahydrobiopterin + NADP+ <=> 7,8-Dihydrobiopterin + NADPH + H+ (R11765, EC 1.5.1.3). Catalysed by dihydrofolate reductase: folA.
- O-Acetyl-L-serine <=> S-Sulfo-L-cysteine. O-Acetyl-L-serine + Thiosulfate <=> S-Sulfo-L-cysteine + Acetate (R03132, EC 2.5.1.144). Catalysed by S-sulfo-L-cysteine synthase (O-acetyl-L-serine-dependent): cysM (NCTC12003_01469).
- Reduced FMN <=> Prenylated FMNH2. Dimethylallyl phosphate + Reduced FMN <=> Prenylated FMNH2 + Orthophosphate (R11225, EC 2.5.1.129). Catalysed by flavin prenyltransferase: pad1.
- 2-Hydroxyhepta-2,4-dienedioate <=> 2,4-Dihydroxyhept-2-enedioate. 2-Hydroxyhepta-2,4-dienedioate + H2O <=> 2,4-Dihydroxyhept-2-enedioate (R06897, EC 4.2.1.-). Catalysed by 2-oxo-hept-3-ene-1,7-dioate hydratase: amnF (NCTC12003_00820).
- 2-Oxohept-3-enedioate <=> 2,4-Dihydroxyhept-2-enedioate. 2-Oxohept-3-enedioate + H2O <=> 2,4-Dihydroxyhept-2-enedioate (R04132, EC 4.2.1.-). Catalysed by 2-oxo-hept-3-ene-1,7-dioate hydratase: amnF.
- S-(Hydroxymethyl)glutathione <=> S-Formylglutathione. S-(Hydroxymethyl)glutathione + NAD+ <=> S-Formylglutathione + NADH + H+ (R06983, EC 1.1.1.284). Catalysed by S-(hydroxymethyl)glutathione dehydrogenase / alcohol dehydrogenase: frmA.
- S-Formylglutathione <=> Formate. S-Formylglutathione + H2O <=> Formate + Glutathione (R00527, EC 3.1.2.12). Catalysed by S-formylglutathione hydrolase: frmB (NCTC12003_01334).
- Molybdoenzyme molybdenum cofactor <=> Guanylyl molybdenum cofactor. Molybdoenzyme molybdenum cofactor + GTP <=> Guanylyl molybdenum cofactor + Diphosphate (R11581, EC 2.7.7.77). Catalysed by molybdenum cofactor guanylyltransferase: mobA (NCTC12003_00350).
- Molybdoenzyme molybdenum cofactor <=> Cytidylyl molybdenum cofactor. Molybdoenzyme molybdenum cofactor + CTP <=> Cytidylyl molybdenum cofactor + Diphosphate (R11582, EC 2.7.7.76). Catalysed by molybdenum cofactor cytidylyltransferase: NCTC12003_00973.
- 5-Oxoproline <=> L-Glutamate. ATP + 5-Oxoproline + 2 H2O <=> ADP + Orthophosphate + L-Glutamate (R00251, EC 3.5.2.9). Catalysed by 5-oxoprolinase (ATP-hydrolysing) subunit A: NCTC12003_01596.
- Propanoate <=> Propanoyl-CoA. ATP + Propanoate + CoA <=> AMP + Diphosphate + Propanoyl-CoA (R00925, EC 6.2.1.1). Catalysed by acetyl-CoA synthetase: acs.
- Propanoate <=> Propanoyl phosphate. ATP + Propanoate <=> ADP + Propanoyl phosphate (R01353, EC 2.7.2.1). Catalysed by acetate kinase: ackA.
- D-Tagatose 6-phosphate <=> D-Tagatose 1,6-bisphosphate. D-Tagatose 6-phosphate + ATP <=> D-Tagatose 1,6-bisphosphate + ADP (R03236, EC 2.7.1.11). Catalysed by 6-phosphofructokinase 1: pfkA.
- D-Tagatose 1,6-bisphosphate <=> D-Glyceraldehyde 3-phosphate. D-Tagatose 1,6-bisphosphate <=> Glycerone phosphate + D-Glyceraldehyde 3-phosphate (R01069, EC 4.1.2.40). Catalysed by tagatose 1,6-diphosphate aldolase: lacD2 (NCTC12003_03178); D-tagatose-1,6-bisphosphate aldolase subunit GatZ/KbaZ: gatZ (NCTC12003_03177).
- D-Tagatose 6-phosphate <=> D-Tagatose 1,6-bisphosphate. CTP + D-Tagatose 6-phosphate <=> CDP + D-Tagatose 1,6-bisphosphate (R03237, EC 2.7.1.11). Catalysed by 6-phosphofructokinase 1: pfkA.
- D-Tagatose 6-phosphate <=> D-Tagatose 1,6-bisphosphate. UTP + D-Tagatose 6-phosphate <=> UDP + D-Tagatose 1,6-bisphosphate (R03238, EC 2.7.1.11). Catalysed by 6-phosphofructokinase 1: pfkA.
- D-Tagatose 6-phosphate <=> D-Tagatose 1,6-bisphosphate. ITP + D-Tagatose 6-phosphate <=> IDP + D-Tagatose 1,6-bisphosphate (R03239, EC 2.7.1.11). Catalysed by 6-phosphofructokinase 1: pfkA.
- myo-Inositol 4-phosphate <=> myo-Inositol. myo-Inositol 4-phosphate + H2O <=> myo-Inositol + Orthophosphate (R01186, EC 3.1.3.25). Catalysed by myo-inositol-1(or 4)-monophosphatase: suhB.
- Glycerone <=> Glycerone phosphate. Phosphoenolpyruvate + Glycerone <=> Pyruvate + Glycerone phosphate (R01012, EC 2.7.1.121). Catalysed by phosphoenolpyruvate---glycerone phosphotransferase subunit DhaK: dhaK (NCTC12003_02380); phosphoenolpyruvate---glycerone phosphotransferase subunit DhaL: dhaL (NCTC12003_02379).
- Putrescine <=> N-Acetylputrescine. Acetyl-CoA + Putrescine <=> CoA + N-Acetylputrescine (R01154, EC 2.3.1.57). Catalysed by diamine N-acetyltransferase: NCTC12003_00703, speG_2 (NCTC12003_01796).
- 3,4-Dihydroxymandelaldehyde <=> 3,4-Dihydroxyphenylethyleneglycol. 3,4-Dihydroxyphenylethyleneglycol + NAD+ <=> 3,4-Dihydroxymandelaldehyde + NADH + H+ (R04880, EC 1.1.1.1). Catalysed by S-(hydroxymethyl)glutathione dehydrogenase / alcohol dehydrogenase: frmA; acetaldehyde dehydrogenase / alcohol dehydrogenase: adhE_1.
- L-Glutamate 5-semialdehyde <=> L-Glutamate. L-Glutamate 5-semialdehyde + NAD+ + H2O <=> L-Glutamate + NADH + H+ (R00245, EC 1.2.1.88). Catalysed by RHH-type transcriptional regulator, proline utilization regulon repressor / proline dehydrogenase / delta 1-pyrroline-5-carboxylate dehydrogenase: putA.
- 3'-Phosphoadenylyl sulfate <=> Adenylyl sulfate. 3'-Phosphoadenylyl sulfate + H2O <=> Adenylyl sulfate + Orthophosphate (R00508, EC 3.1.3.7). Catalysed by 3'(2'), 5'-bisphosphate nucleotidase: cysQ (NCTC12003_03662).
- Galactitol 1-phosphate <=> D-Tagatose 6-phosphate. Galactitol 1-phosphate + NAD+ <=> D-Tagatose 6-phosphate + NADH + H+ (R05571, EC 1.1.1.251). Catalysed by galactitol-1-phosphate 5-dehydrogenase: tdh_2 (NCTC12003_03174).
- Raffinose <=> Melibiose. Raffinose + H2O <=> Melibiose + D-Fructose (R02410, EC 3.2.1.26). Catalysed by beta-fructofuranosidase: sacA.
- Stachyose <=> D-Gal alpha 1->6D-Gal alpha 1->6D-Glucose. Stachyose + H2O <=> D-Gal alpha 1->6D-Gal alpha 1->6D-Glucose + D-Fructose (R03635, EC 3.2.1.26). Catalysed by beta-fructofuranosidase: sacA.
- sn-Glycerol 3-phosphate <=> Glycerone phosphate. sn-Glycerol 3-phosphate + NAD+ <=> Glycerone phosphate + NADH + H+ (R00842, EC 1.1.1.94). Catalysed by glycerol-3-phosphate dehydrogenase (NAD(P)+): gpsA (NCTC12003_03896).
- sn-Glycerol 3-phosphate <=> Glycerone phosphate. sn-Glycerol 3-phosphate + NADP+ <=> Glycerone phosphate + NADPH + H+ (R00844, EC 1.1.1.94). Catalysed by glycerol-3-phosphate dehydrogenase (NAD(P)+): gpsA.
- sn-Glycerol 3-phosphate <=> Glycerol. ATP + Glycerol <=> ADP + sn-Glycerol 3-phosphate (R00847, EC 2.7.1.30). Catalysed by glycerol kinase: glpK_1 (NCTC12003_01074), glpK_2 (NCTC12003_03852).
- sn-Glycerol 3-phosphate <=> Glycerone phosphate. sn-Glycerol 3-phosphate + FAD <=> Glycerone phosphate + FADH2 (R00848, EC 1.1.5.3). Catalysed by glycerol-3-phosphate dehydrogenase: glpD (NCTC12003_00267), glpA_1 (NCTC12003_01075), glpA_2 (NCTC12003_03303); glycerol-3-phosphate dehydrogenase subunit B: glpB (NCTC12003_03302); glycerol-3-phosphate dehydrogenase subunit C: glpC (NCTC12003_03301).
- sn-Glycerol 3-phosphate <=> 1-Acyl-sn-glycerol 3-phosphate. Acyl phosphate + sn-Glycerol 3-phosphate <=> 1-Acyl-sn-glycerol 3-phosphate + Orthophosphate (R12241, EC 2.3.1.275). Catalysed by acyl phosphate:glycerol-3-phosphate acyltransferase: plsY (NCTC12003_03133).
- 1-Organyl-2-lyso-sn-glycero-3-phosphocholine <=> 1-Radyl-2-acyl-sn-glycero-3-phosphocholine. 1-Radyl-2-acyl-sn-glycero-3-phosphocholine + H2O <=> 1-Organyl-2-lyso-sn-glycero-3-phosphocholine + Carboxylate (R07387, EC 3.1.1.4). Catalysed by phospholipase A1/A2: pldA.
- 1,2-Diacyl-sn-glycerol <=> Phosphatidate. ATP + 1,2-Diacyl-sn-glycerol <=> ADP + Phosphatidate (R02240, EC 2.7.1.107). Catalysed by diacylglycerol kinase (ATP): dgkA (NCTC12003_00443).
- N-Acetyl-D-glucosamine 6-phosphate <=> D-Glucosamine 6-phosphate. N-Acetyl-D-glucosamine 6-phosphate + H2O <=> D-Glucosamine 6-phosphate + Acetate (R02059, EC 3.5.1.25). Catalysed by N-acetylglucosamine-6-phosphate deacetylase: nagA (NCTC12003_02958).
- N-Acetyl-D-glucosamine 6-phosphate <=> N-Acetylmuramic acid 6-phosphate. (R)-Lactate + N-Acetyl-D-glucosamine 6-phosphate <=> N-Acetylmuramic acid 6-phosphate + H2O (R08555, EC 4.2.1.126). Catalysed by N-acetylmuramic acid 6-phosphate etherase: murQ_1 (NCTC12003_00369), murQ_2 (NCTC12003_02855).
- Ethylene glycol <=> Glycolaldehyde. Ethylene glycol + NAD+ <=> Glycolaldehyde + NADH + H+ (R01781, EC 1.1.1.77). Catalysed by lactaldehyde reductase: fucO (NCTC12003_02670).
- 4-Deoxy-L-threo-hex-4-enopyranuronate <=> 5-Dehydro-4-deoxy-D-glucuronate (R13196, EC 4.2.99.25). Catalysed by unsaturated pyranuronate lyase: NCTC12003_00085.
- CDP-diacylglycerol <=> Phosphatidylglycerophosphate. CDP-diacylglycerol + sn-Glycerol 3-phosphate <=> CMP + Phosphatidylglycerophosphate (R01801, EC 2.7.8.5). Catalysed by CDP-diacylglycerol---glycerol-3-phosphate 3-phosphatidyltransferase: pgsA (NCTC12003_02439).
- Phosphatidylglycerophosphate <=> Phosphatidylglycerol. Phosphatidylglycerophosphate + H2O <=> Phosphatidylglycerol + Orthophosphate (R02029, EC 3.1.3.27). Catalysed by phosphatidylglycerophosphatase A: pgpA (NCTC12003_00731); phosphatidylglycerophosphatase B: pgpB (NCTC12003_01940).
- Cardiolipin <=> Phosphatidylglycerol. 2 Phosphatidylglycerol <=> Cardiolipin + Glycerol (R07390, EC 2.7.8.-). Catalysed by cardiolipin synthase A/B: cls (NCTC12003_01907).
- D-Glucose 6-phosphate <=> D-Fructose 6-phosphate (R00771, EC 5.3.1.9). Catalysed by glucose-6-phosphate isomerase: pgi.
- D-Ornithine <=> 5-Amino-2-oxopentanoic acid. D-Ornithine + 2-Oxo acid <=> 5-Amino-2-oxopentanoic acid + D-Amino acid (R02459, EC 2.6.1.21). Catalysed by D-alanine transaminase: dat.
- Glutathione <=> Cys-Gly. Glutathione + H2O <=> Cys-Gly + L-Glutamate (R00494, EC 3.4.19.13). Catalysed by gamma-glutamyltranspeptidase / glutathione hydrolase: ggt (NCTC12003_00717).
- Cys-Gly <=> Glycine + L-Cysteine. Cys-Gly + H2O <=> L-Cysteine + Glycine (R00899, EC 3.4.11.1, 3.4.11.2, 3.4.11.23, 3.4.13.-). Catalysed by leucyl aminopeptidase: pepA_2 (NCTC12003_03579); aminopeptidase N: pepN (NCTC12003_02732); dipeptidase D: pepD (NCTC12003_00893); PepB aminopeptidase: pepB (NCTC12003_01447).
- Glutathione <=> (5-L-Glutamyl)-L-amino acid. Glutathione + L-Amino acid <=> Cys-Gly + (5-L-Glutamyl)-L-amino acid (R01262, EC 2.3.2.2). Catalysed by gamma-glutamyltranspeptidase / glutathione hydrolase: ggt.
- Glutathione <=> R-S-Glutathione. RX + Glutathione <=> Halide + R-S-Glutathione (R03522, EC 2.5.1.18). Catalysed by glutathione S-transferase: yfcG_1 (NCTC12003_00347), gstB_1 (NCTC12003_00600), dcmA (NCTC12003_01200), gstB_2 (NCTC12003_02282), gstB_3 (NCTC12003_02432), gstB_4 (NCTC12003_02820).
- R-S-Glutathione <=> R-S-Cysteinylglycine. R-S-Glutathione + H2O <=> R-S-Cysteinylglycine + L-Glutamate (R03916, EC 2.3.2.2). Catalysed by gamma-glutamyltranspeptidase / glutathione hydrolase: ggt.
- R-S-Cysteinylglycine <=> S-Substituted L-cysteine. R-S-Cysteinylglycine + H2O <=> S-Substituted L-cysteine + Glycine (R04951, EC 3.4.11.1, 3.4.11.2, 3.4.11.23, 3.4.13.-). Catalysed by leucyl aminopeptidase: pepA_2; aminopeptidase N: pepN; dipeptidase D: pepD; PepB aminopeptidase: pepB.
- Glutathione disulfide <=> Glutathione. 2 Glutathione + NADP+ <=> Glutathione disulfide + NADPH + H+ (R00115, EC 1.8.1.7). Catalysed by glutathione reductase (NADPH): gor (NCTC12003_00346).
- Tetrathionate <=> Thiosulfate. Tetrathionate + 2 e- <=> 2 Thiosulfate (R10150). Catalysed by tetrathionate reductase subunit A: ddhA (NCTC12003_02639); tetrathionate reductase subunit B: ddhB (NCTC12003_02641); tetrathionate reductase subunit C: NCTC12003_02640.
- Nitroalkane <=> Nitrite. Ethylnitronate + Oxygen + Reduced FMN <=> Acetaldehyde + Nitrite + FMN + H2O (R00025, EC 1.13.12.16). Catalysed by nitronate monooxygenase: NCTC12003_00342.
- (R)-Malate <=> Pyruvate. (R)-Malate + NAD+ <=> Pyruvate + CO2 + NADH + H+ (R00215, EC 1.1.1.83). Catalysed by tartrate dehydrogenase/decarboxylase / D-malate dehydrogenase: dmlA (NCTC12003_00628).
- 4-Hydroxy-2-oxoglutarate <=> Glyoxylate. 4-Hydroxy-2-oxoglutarate <=> Pyruvate + Glyoxylate (R00470, EC 4.1.3.42). Catalysed by 2-dehydro-3-deoxyphosphogluconate aldolase / (4S)-4-hydroxy-2-oxoglutarate aldolase: eda_1, eda_2.
- L-Asparagine <=> L-Aspartate. ATP + L-Aspartate + Ammonia <=> AMP + Diphosphate + L-Asparagine (R00483, EC 6.3.1.1). Catalysed by aspartate--ammonia ligase: asnA (NCTC12003_00066).
- L-Asparagine <=> L-Aspartate. L-Asparagine + H2O <=> L-Aspartate + Ammonia (R00485, EC 3.5.1.1). Catalysed by L-asparaginase: ansA (NCTC12003_01884), ansB (NCTC12003_02770).
- Nitrile <=> Ammonia. Nitrile + 2 H2O <=> Carboxylate + Ammonia (R00540, EC 3.5.5.1). Catalysed by nitrilase: nitA.
- ITP <=> IDP. ITP + H2O <=> IDP + Orthophosphate (R00719, EC 3.6.1.73). Catalysed by inosine/xanthosine triphosphatase: yjjX (NCTC12003_00657).
- ITP <=> IMP. ITP + H2O <=> IMP + Diphosphate (R00720, EC 3.6.1.66). Catalysed by XTP/dITP diphosphohydrolase: rdgB; nucleoside triphosphate diphosphatase: mazG.
- ITP <=> IDP. ATP + IDP <=> ADP + ITP (R00722, EC 2.7.4.6). Catalysed by nucleoside-diphosphate kinase: ndk.
- Ethanol <=> Acetaldehyde. Ethanol + NADP+ <=> Acetaldehyde + NADPH + H+ (R00746, EC 1.1.1.2). Catalysed by alcohol dehydrogenase (NADP+): dkgA.
- Ethanol <=> Acetaldehyde. Ethanol + NAD+ <=> Acetaldehyde + NADH + H+ (R00754, EC 1.1.1.1). Catalysed by S-(hydroxymethyl)glutathione dehydrogenase / alcohol dehydrogenase: frmA; acetaldehyde dehydrogenase / alcohol dehydrogenase: adhE_1.
- Maltose 6'-phosphate <=> D-Glucose 6-phosphate. H2O + Maltose 6'-phosphate <=> D-Glucose + D-Glucose 6-phosphate (R00838, EC 3.2.1.122). Catalysed by maltose-6'-phosphate glucosidase: pagL.
- Mannitol <=> D-Fructose. Mannitol + NAD+ <=> D-Fructose + NADH + H+ (R00868, EC 1.1.1.11). Catalysed by D-arabinitol 4-dehydrogenase: por_1 (NCTC12003_02372).
- D-Sorbitol <=> D-Fructose. D-Sorbitol + NAD+ <=> D-Fructose + NADH + H+ (R00875, EC 1.1.1.14). Catalysed by L-iditol 2-dehydrogenase: gutB_3.
- D-Ribose <=> D-Ribose 5-phosphate. ATP + D-Ribose <=> ADP + D-Ribose 5-phosphate (R01051, EC 2.7.1.15). Catalysed by ribokinase: rbsK_1 (NCTC12003_00073), rbsK_2 (NCTC12003_00526), rbsK_3 (NCTC12003_01174).
- ADP-ribose <=> D-Ribose 5-phosphate. ADP-ribose + H2O <=> AMP + D-Ribose 5-phosphate (R01054, EC 3.6.1.13, 3.6.1.-). Catalysed by ADP-ribose diphosphatase: nudF (NCTC12003_03119); ADP compounds hydrolase: nudE (NCTC12003_00110).
- Butanal <=> Butanoyl-CoA. Butanal + CoA + NAD+ <=> Butanoyl-CoA + NADH + H+ (R01172, EC 1.2.1.10). Catalysed by acetaldehyde dehydrogenase (acetylating): adhE_3; acetaldehyde dehydrogenase / alcohol dehydrogenase: adhE_1.
- O-Acetyl-L-homoserine <=> L-Homocysteine. O-Acetyl-L-homoserine + Hydrogen sulfide <=> L-Homocysteine + Acetate (R01287, EC 2.5.1.49). Catalysed by O-acetylhomoserine (thiol)-lyase: mdeA_1.
- D-Xylose <=> D-Xylulose (R01432, EC 5.3.1.5). Catalysed by xylose isomerase: xylA.

This pathway is Metabolic pathways - Providencia heimbachae.
KEGG pathway phei01100
